# Biosynthesis of secondary metabolites - Candidatus Fukatsuia symbiotica (part 2 of 2)
KEGG pathway fsm01110
Organism: Candidatus Fukatsuia symbiotica (Prokaryotes > Bacteria > Enterobacteria > Fukatsuia)
Projected from a reference pathway through KEGG orthologs, so not all of it need apply to this organism.

Further reactions
L-Methionine <=> S-Adenosyl-L-methionine. Orthophosphate + Diphosphate + S-Adenosyl-L-methionine <=> ATP + L-Methionine + H2O (R00177, EC 2.5.1.6). Catalysed by S-adenosylmethionine synthetase: metK (CCS41_05670).
L-4-Hydroxyphenylglycine + L-Arginine + L-Serine <=> Nocardicin G. 5 ATP + 3 L-4-Hydroxyphenylglycine + L-Arginine + L-Serine + H2O <=> 5 AMP + 5 Diphosphate + Nocardicin G + L-4-Hydroxyphenylglycyl-L-arginine (R10880). Catalysed by MbtH protein: CCS41_13895.
Phosphoenolpyruvate <=> 3-Phosphonopyruvate (R00661, EC 5.4.2.9). Catalysed by phosphoenolpyruvate phosphomutase: aepX (CCS41_00895).
3-Phosphonopyruvate <=> Phosphonoacetaldehyde. 3-Phosphonopyruvate <=> Phosphonoacetaldehyde + CO2 (R04053, EC 4.1.1.82). Catalysed by phosphonopyruvate decarboxylase: aepY (CCS41_00900).
(S)-Malate <=> Oxaloacetate. (S)-Malate + NAD+ <=> Oxaloacetate + NADH + H+ (R00342, EC 1.1.1.37). Catalysed by malate dehydrogenase: CCS41_00625.
Ammonia <=> L-Glutamine. ATP + L-Glutamate + Ammonia <=> ADP + Orthophosphate + L-Glutamine (R00253, EC 6.3.1.2). Catalysed by glutamine synthetase: glnA (CCS41_08205).
L-Glutamine <=> Carbamoyl phosphate. 2 ATP + L-Glutamine + HCO3- + H2O <=> 2 ADP + Orthophosphate + L-Glutamate + Carbamoyl phosphate (R00575, EC 6.3.5.5). Catalysed by carbamoyl-phosphate synthase large subunit: carB (CCS41_08465); carbamoyl-phosphate synthase small subunit: CCS41_08460.
Chorismate <=> Prephenate (R01715, EC 5.4.99.5). Catalysed by chorismate mutase: CCS41_11630.
Phenylpyruvate <=> L-Phenylalanine. L-Phenylalanine + 2-Oxoglutarate <=> Phenylpyruvate + L-Glutamate (R00694, EC 2.6.1.1). Catalysed by aspartate aminotransferase: CCS41_09965.
L-Glutamate + L-Cysteine => gamma-L-Glutamyl-L-cysteine. ATP + L-Glutamate + L-Cysteine <=> ADP + Orthophosphate + gamma-L-Glutamyl-L-cysteine (R00894, EC 6.3.2.2). Catalysed by glutamate---cysteine ligase: CCS41_12910.
trans,trans-Farnesyl diphosphate <=> di-trans,poly-cis-Undecaprenyl diphosphate. trans,trans-Farnesyl diphosphate + 8 Isopentenyl diphosphate <=> di-trans,poly-cis-Undecaprenyl diphosphate + 8 Diphosphate (R06447, EC 2.5.1.31). Catalysed by undecaprenyl diphosphate synthase: CCS41_12075.
trans,trans-Farnesyl diphosphate <=> all-trans-Octaprenyl diphosphate. trans,trans-Farnesyl diphosphate + 5 Isopentenyl diphosphate <=> all-trans-Octaprenyl diphosphate + 5 Diphosphate (R09248, EC 2.5.1.90). Catalysed by octaprenyl-diphosphate synthase: CCS41_09535.
Acyl-carrier protein + Malonyl-CoA <=> Malonyl-[acyl-carrier protein]. Malonyl-CoA + Acyl-carrier protein <=> CoA + Malonyl-[acyl-carrier protein] (R01626, EC 2.3.1.39). Catalysed by [acyl-carrier-protein] S-malonyltransferase: fabD (CCS41_11525).
Acetyl-CoA <=> Malonyl-CoA. ATP + Acetyl-CoA + HCO3- <=> ADP + Orthophosphate + Malonyl-CoA (R00742, EC 6.4.1.2). Catalysed by acetyl-CoA carboxylase, biotin carboxylase subunit: accC (CCS41_04895); acetyl-CoA carboxylase carboxyl transferase subunit beta: CCS41_04035; acetyl-CoA carboxylase biotin carboxyl carrier protein: accB (CCS41_04900).
Malonyl-CoA <=> Dodecanoyl-[acyl-carrier protein]. Malonyl-CoA + Acetyl-CoA <=> Dodecanoyl-[acyl-carrier protein] (R11671). Catalysed by 3-oxoacyl-[acyl-carrier protein] reductase: fabG (CCS41_11530), CCS41_13890; enoyl-[acyl-carrier protein] reductase I: CCS41_07600; [acyl-carrier-protein] S-malonyltransferase: fabD.
L-Aspartate <=> Oxaloacetate. L-Aspartate + 2-Oxoglutarate <=> Oxaloacetate + L-Glutamate (R00355, EC 2.6.1.1). Catalysed by aspartate aminotransferase: CCS41_09965.
Oxaloacetate <=> Phosphoenolpyruvate. ATP + Oxaloacetate <=> ADP + Phosphoenolpyruvate + CO2 (R00341, EC 4.1.1.49). Catalysed by phosphoenolpyruvate carboxykinase (ATP): pckA (CCS41_01225).
Pyruvate <=> Phosphoenolpyruvate. ATP + Pyruvate <=> ADP + Phosphoenolpyruvate (R00200, EC 2.7.1.40). Catalysed by pyruvate kinase: CCS41_07490.
Pyruvate <=> Acetyl-CoA. Pyruvate + CoA + NAD+ <=> Acetyl-CoA + CO2 + NADH + H+ (R00209, EC 1.2.1.104). Catalysed by dihydrolipoyl dehydrogenase: lpdA.
4-Coumarate <=> 4-Hydroxystyrene. 4-Coumarate <=> 4-Hydroxystyrene + CO2 (R02952, EC 4.1.1.102). Catalysed by flavin prenyltransferase: CCS41_04060.
L-Tyrosine <=> 3-(4-Hydroxyphenyl)pyruvate. L-Tyrosine + 2-Oxoglutarate <=> 3-(4-Hydroxyphenyl)pyruvate + L-Glutamate (R00734, EC 2.6.1.1). Catalysed by aspartate aminotransferase: CCS41_09965.
Dimethylallyl diphosphate <=> tRNA containing 6-isopentenyladenosine. Dimethylallyl diphosphate + tRNA adenine <=> Diphosphate + tRNA containing 6-isopentenyladenosine (R01122, EC 2.5.1.75). Catalysed by tRNA dimethylallyltransferase: CCS41_13275.
Dimethylallyl diphosphate <=> 1-Hydroxy-2-methyl-2-butenyl 4-diphosphate. Dimethylallyl diphosphate + 2 Oxidized ferredoxin + H2O <=> 1-Hydroxy-2-methyl-2-butenyl 4-diphosphate + 2 Reduced ferredoxin + 2 H+ (R08210, EC 1.17.7.4). Catalysed by 4-hydroxy-3-methylbut-2-en-1-yl diphosphate reductase: CCS41_08450.
2,3-Dihydroxybenzoate <=> Enterochelin. 6 ATP + 3 2,3-Dihydroxybenzoate + 3 L-Serine <=> Enterochelin + 6 AMP + 6 Diphosphate (R07644, EC 6.3.2.14). Catalysed by enterobactin synthetase component D / holo-[acyl-carrier protein] synthase: CCS41_08025.
L-Valine <=> 3-Methyl-2-oxobutanoic acid. L-Valine + Pyruvate <=> 3-Methyl-2-oxobutanoic acid + L-Alanine (R01215, EC 2.6.1.66). Catalysed by alanine-synthesizing transaminase: CCS41_13350.
2-Oxoglutarate <=> Succinyl-CoA. 2-Oxoglutarate + CoA + NAD+ <=> Succinyl-CoA + CO2 + NADH + H+ (R08549, EC 1.2.1.105). Catalysed by 2-oxoglutarate dehydrogenase E1 component: CCS41_05205; dihydrolipoyl dehydrogenase: lpdA.
Uroporphyrinogen I <=> Coproporphyrinogen I. Uroporphyrinogen I <=> Coproporphyrinogen I + 4 CO2 (R04972, EC 4.1.1.37). Catalysed by uroporphyrinogen decarboxylase: CCS41_10275.
Heme <=> Heme O. Heme + H2O + trans,trans-Farnesyl diphosphate <=> Heme O + Diphosphate (R07411, EC 2.5.1.141). Catalysed by heme o synthase: CCS41_01370.
L-Serine <=> Pyruvate. L-Serine <=> Pyruvate + Ammonia (R00220, EC 4.3.1.19). Catalysed by threonine dehydratase: ilvA (CCS41_10760).
2-(2'-Methylthio)ethylmalic acid <=> 3-(2'-Methylthio)ethylmalic acid (R08620, EC 4.2.1.170). Catalysed by 3-isopropylmalate/(R)-2-methylmalate dehydratase large subunit: leuC.
2-Oxo-5-methylthiopentanoic acid <=> Homomethionine. 2-Oxo-5-methylthiopentanoic acid + L-Amino acid <=> Homomethionine + 2-Oxo acid (R08622, EC 2.6.1.-). Catalysed by branched-chain amino acid aminotransferase: CCS41_10770.
2-Phospho-D-glycerate <=> Phosphoenolpyruvate. 2-Phospho-D-glycerate <=> Phosphoenolpyruvate + H2O (R00658, EC 4.2.1.11). Catalysed by enolase 1/2/3: CCS41_09600.
2-Phospho-D-glycerate <=> 3-Phospho-D-glycerate (R01518, EC 5.4.2.11). Catalysed by 2,3-bisphosphoglycerate-dependent phosphoglycerate mutase: gpmA (CCS41_09655); 2,3-bisphosphoglycerate-dependent phosphoglycerate mutase: CCS41_04070.
Ammonia <=> L-Glutamine. L-Glutamine + H2O <=> L-Glutamate + Ammonia (R00256, EC 6.3.5.5). Catalysed by carbamoyl-phosphate synthase large subunit: carB; carbamoyl-phosphate synthase small subunit: CCS41_08460.
L-Proline <=> (S)-1-Pyrroline-5-carboxylate. L-Proline + NAD+ <=> (S)-1-Pyrroline-5-carboxylate + NADH + H+ (R01248, EC 1.5.1.2). Catalysed by pyrroline-5-carboxylate reductase: CCS41_11215.
L-Proline <=> (S)-1-Pyrroline-5-carboxylate. L-Proline + NADP+ <=> (S)-1-Pyrroline-5-carboxylate + NADPH + H+ (R01251, EC 1.5.1.2). Catalysed by pyrroline-5-carboxylate reductase: CCS41_11215.
ATP + Glycerol <=> ADP + sn-Glycerol 3-phosphate (R00847, EC 2.7.1.30). Catalysed by glycerol kinase: glpK (CCS41_01200).
Phosphatidate <=> CDP-diacylglycerol. CDP-diacylglycerol + H2O <=> CMP + Phosphatidate (R01797, EC 3.6.1.26). Catalysed by CDP-diacylglycerol pyrophosphatase: CCS41_05365.
CDP-diacylglycerol <=> Phosphatidylserine. CDP-diacylglycerol + L-Serine <=> CMP + Phosphatidylserine (R01800, EC 2.7.8.8). Catalysed by CDP-diacylglycerol---serine O-phosphatidyltransferase: pssA (CCS41_12785).
Phosphatidylserine <=> Phosphatidylethanolamine. Phosphatidylserine <=> Phosphatidylethanolamine + CO2 (R02055, EC 4.1.1.65). Catalysed by phosphatidylserine decarboxylase: psd (CCS41_01450).
Phosphatidate <=> CDP-diacylglycerol. CTP + Phosphatidate <=> Diphosphate + CDP-diacylglycerol (R01799, EC 2.7.7.41). Catalysed by phosphatidate cytidylyltransferase: CCS41_12080.
Phosphatidate <=> 1-Acyl-sn-glycerol 3-phosphate. Phosphatidate + CoA <=> 1-Acyl-sn-glycerol 3-phosphate + Acyl-CoA (R02241, EC 2.3.1.51). Catalysed by 1-acyl-sn-glycerol-3-phosphate acyltransferase: CCS41_08525.
1,2-Diacyl-sn-glycerol <=> Phosphatidate. ATP + 1,2-Diacyl-sn-glycerol <=> ADP + Phosphatidate (R02240, EC 2.7.1.107). Catalysed by diacylglycerol kinase (ATP): CCS41_10445.
ADP <=> ATP. ATP + NDP <=> ADP + Nucleoside triphosphate (R00331, EC 2.7.4.6). Catalysed by nucleoside-diphosphate kinase: CCS41_10425.
S-Adenosylmethioninamine + Putrescine <=> Spermidine. S-Adenosylmethioninamine + Putrescine <=> 5'-Methylthioadenosine + Spermidine (R01920, EC 2.5.1.16). Catalysed by spermidine synthase: CCS41_05165.
sn-Glycerol 3-phosphate <=> Glycerone phosphate. sn-Glycerol 3-phosphate + FAD <=> Glycerone phosphate + FADH2 (R00848, EC 1.1.5.3). Catalysed by glycerol-3-phosphate dehydrogenase: CCS41_11675.
D-Ribulose 5-phosphate <=> D-Xylulose 5-phosphate (R01529, EC 5.1.3.1). Catalysed by ribulose-phosphate 3-epimerase: CCS41_11015.
2-Polyprenyl-6-methoxyphenol <=> 2-Polyprenyl-6-methoxy-1,4-benzoquinone. 2-Polyprenyl-6-methoxyphenol + Oxygen <=> 2-Polyprenyl-6-methoxy-1,4-benzoquinone + H2O (R08773, EC 1.14.13.-). Catalysed by 2-octaprenyl-6-methoxyphenol hydroxylase: CCS41_02435.
2-Polyprenyl-6-methoxy-1,4-benzoquinone <=> 2-Polyprenyl-3-methyl-6-methoxy-1,4-benzoquinone. 2-Polyprenyl-6-methoxy-1,4-benzoquinone + S-Adenosyl-L-methionine <=> 2-Polyprenyl-3-methyl-6-methoxy-1,4-benzoquinone + S-Adenosyl-L-homocysteine (R08774). Catalysed by demethylmenaquinone methyltransferase / 2-methoxy-6-polyprenyl-1,4-benzoquinol methylase: CCS41_09100.
2-Polyprenyl-3-methyl-6-methoxy-1,4-benzoquinone <=> 2-Polyprenyl-3-methyl-5-hydroxy-6-methoxy-1,4-benzoquinone. 2-Polyprenyl-3-methyl-6-methoxy-1,4-benzoquinone + Reduced acceptor + Oxygen <=> 2-Polyprenyl-3-methyl-5-hydroxy-6-methoxy-1,4-benzoquinone + Acceptor + H2O (R08775, EC 1.14.13.-). Catalysed by 3-demethoxyubiquinol 3-hydroxylase: ubiF.
D-Fructose 6-phosphate <=> D-Fructose 1,6-bisphosphate. ATP + D-Fructose 6-phosphate <=> ADP + D-Fructose 1,6-bisphosphate (R00756, EC 2.7.1.11). Catalysed by 6-phosphofructokinase 1: pfkA (CCS41_11985).
D-Fructose 1,6-bisphosphate <=> Glycerone phosphate + D-Glyceraldehyde 3-phosphate (R01068, EC 4.1.2.13). Catalysed by fructose-bisphosphate aldolase, class II: CCS41_07935.
D-Glyceraldehyde 3-phosphate <=> Glycerone phosphate (R01015, EC 5.3.1.1). Catalysed by triosephosphate isomerase (TIM): CCS41_11995.
D-Glyceraldehyde 3-phosphate <=> 3-Phospho-D-glyceroyl phosphate. D-Glyceraldehyde 3-phosphate + Orthophosphate + NAD+ <=> 3-Phospho-D-glyceroyl phosphate + NADH + H+ (R01061, EC 1.2.1.12). Catalysed by glyceraldehyde 3-phosphate dehydrogenase (phosphorylating): gap (CCS41_00805).
D-Glyceraldehyde 3-phosphate + D-Fructose 6-phosphate <=> D-Erythrose 4-phosphate + D-Xylulose 5-phosphate. D-Fructose 6-phosphate + D-Glyceraldehyde 3-phosphate <=> D-Erythrose 4-phosphate + D-Xylulose 5-phosphate (R01067, EC 2.2.1.1). Catalysed by transketolase: tkt (CCS41_07950).
D-Glyceraldehyde 3-phosphate + Sedoheptulose 7-phosphate <=> D-Xylulose 5-phosphate + D-Ribose 5-phosphate. Sedoheptulose 7-phosphate + D-Glyceraldehyde 3-phosphate <=> D-Ribose 5-phosphate + D-Xylulose 5-phosphate (R01641, EC 2.2.1.1). Catalysed by transketolase: tkt.
D-Ribose 5-phosphate <=> 5-Phospho-alpha-D-ribose 1-diphosphate. ATP + D-Ribose 5-phosphate <=> AMP + 5-Phospho-alpha-D-ribose 1-diphosphate (R01049, EC 2.7.6.1). Catalysed by ribose-phosphate pyrophosphokinase: CCS41_07745.
D-Ribose 5-phosphate <=> D-Ribulose 5-phosphate (R01056, EC 5.3.1.6). Catalysed by ribose 5-phosphate isomerase A: CCS41_09930.
D-Glyceraldehyde 3-phosphate + Sedoheptulose 7-phosphate <=> D-Erythrose 4-phosphate + D-Fructose 6-phosphate. Sedoheptulose 7-phosphate + D-Glyceraldehyde 3-phosphate <=> D-Erythrose 4-phosphate + D-Fructose 6-phosphate (R08575, EC 2.2.1.2). Catalysed by transaldolase: tal (CCS41_04600).
2-Oxoadipate <=> Glutaryl-CoA. 2-Oxoadipate + CoA + NAD+ <=> Glutaryl-CoA + CO2 + NADH + H+ (R01933, EC 1.2.1.-). Catalysed by dihydrolipoyl dehydrogenase: lpdA.
S-Adenosyl-L-methionine <=> S-Adenosylmethioninamine. S-Adenosyl-L-methionine + H+ <=> S-Adenosylmethioninamine + CO2 (R00178, EC 4.1.1.50). Catalysed by S-adenosylmethionine decarboxylase: CCS41_05175.
Agmatine <=> N-Carbamoylputrescine. Agmatine + H2O <=> N-Carbamoylputrescine + Ammonia (R01416, EC 3.5.3.12). Catalysed by agmatine deiminase: CCS41_07640.
(S)-Malate <=> Fumarate. (S)-Malate <=> Fumarate + H2O (R01082, EC 4.2.1.2). Catalysed by fumarate hydratase, class II: fumC (CCS41_07660).
alpha-D-Glucose 6-phosphate <=> beta-D-Glucose 6-phosphate (R02739, EC 5.3.1.9). Catalysed by glucose-6-phosphate isomerase: CCS41_13185.
beta-D-Glucose 6-phosphate <=> D-Glucono-1,5-lactone 6-phosphate. beta-D-Glucose 6-phosphate + NADP+ <=> D-Glucono-1,5-lactone 6-phosphate + NADPH + H+ (R02736, EC 1.1.1.363, 1.1.1.49). Catalysed by glucose-6-phosphate 1-dehydrogenase: zwf (CCS41_11105).
D-Glucono-1,5-lactone 6-phosphate <=> 6-Phospho-D-gluconate. D-Glucono-1,5-lactone 6-phosphate + H2O <=> 6-Phospho-D-gluconate (R02035, EC 3.1.1.31). Catalysed by 6-phosphogluconolactonase: CCS41_09675.
beta-D-Glucose 6-phosphate <=> D-Glucono-1,5-lactone 6-phosphate. beta-D-Glucose 6-phosphate + NAD+ <=> D-Glucono-1,5-lactone 6-phosphate + NADH + H+ (R10907, EC 1.1.1.363). Catalysed by glucose-6-phosphate 1-dehydrogenase: zwf.
alpha-D-Glucose 6-phosphate <=> beta-D-Fructose 6-phosphate (R02740, EC 5.3.1.9). Catalysed by glucose-6-phosphate isomerase: CCS41_13185.
alpha-D-Glucose 6-phosphate <=> D-Fructose 6-phosphate (R13199, EC 5.3.1.9). Catalysed by glucose-6-phosphate isomerase: CCS41_13185.
D-Glucose 6-phosphate <=> D-Fructose 6-phosphate (R00771, EC 5.3.1.9). Catalysed by glucose-6-phosphate isomerase: CCS41_13185.
Succinate <=> Succinyl-CoA. ATP + Succinate + CoA <=> ADP + Orthophosphate + Succinyl-CoA (R00405, EC 6.2.1.5). Catalysed by succinyl-CoA synthetase alpha subunit: CCS41_05190; succinyl-CoA synthetase beta subunit: CCS41_05195.
Succinate <=> Fumarate. Quinone + Succinate <=> Hydroquinone + Fumarate (R02164, EC 1.3.5.1). Catalysed by succinate dehydrogenase flavoprotein subunit: CCS41_05215; succinate dehydrogenase iron-sulfur subunit: sdhB (CCS41_05210); succinate dehydrogenase cytochrome b subunit: CCS41_05225; succinate dehydrogenase membrane anchor subunit: sdhD (CCS41_05220).
L-Threonine <=> 2-Oxobutanoate. L-Threonine <=> 2-Oxobutanoate + Ammonia (R00996, EC 4.3.1.19). Catalysed by threonine dehydratase: ilvA.
Fe-coproporphyrin III <=> Coproporphyrin III. Fe-coproporphyrin III + 2 H+ <=> Coproporphyrin III + Fe2+ (R11329, EC 4.99.1.9). Catalysed by protoporphyrin/coproporphyrin ferrochelatase: CCS41_00860.
Aminofructose 6-phosphate <=> Iminoerythrose 4-phosphate. Aminofructose 6-phosphate + D-Ribose 5-phosphate <=> Iminoerythrose 4-phosphate + Sedoheptulose 7-phosphate (R06590, EC 2.2.1.1). Catalysed by transketolase: tkt.
AMP <=> ADP. ATP + AMP <=> 2 ADP (R00127, EC 2.7.4.3). Catalysed by adenylate kinase: CCS41_00855.
IMP <=> 1-(5'-Phosphoribosyl)-5-formamido-4-imidazolecarboxamide. IMP + H2O <=> 1-(5'-Phosphoribosyl)-5-formamido-4-imidazolecarboxamide (R01127, EC 3.5.4.10). Catalysed by phosphoribosylaminoimidazolecarboxamide formyltransferase / IMP cyclohydrolase: purH (CCS41_10255).
IMP <=> Xanthosine 5'-phosphate. IMP + NAD+ + H2O <=> Xanthosine 5'-phosphate + NADH + H+ (R01130, EC 1.1.1.205). Catalysed by IMP dehydrogenase: CCS41_04015.
L-Asparagine <=> L-Aspartate. ATP + L-Aspartate + L-Glutamine + H2O <=> AMP + Diphosphate + L-Asparagine + L-Glutamate (R00578, EC 6.3.5.4). Catalysed by asparagine synthase (glutamine-hydrolysing): asnB (CCS41_05395).
5-Phosphoribosylamine <=> 5-Phospho-alpha-D-ribose 1-diphosphate. 5-Phosphoribosylamine + Diphosphate + L-Glutamate <=> L-Glutamine + 5-Phospho-alpha-D-ribose 1-diphosphate + H2O (R01072, EC 2.4.2.14). Catalysed by amidophosphoribosyltransferase: CCS41_04055.
L-Leucine <=> 4-Methyl-2-oxopentanoate. L-Leucine + 2-Oxoglutarate <=> 4-Methyl-2-oxopentanoate + L-Glutamate (R01090, EC 2.6.1.42). Catalysed by branched-chain amino acid aminotransferase: CCS41_10770.
Apo-[acyl-carrier protein] <=> Acyl-carrier protein. CoA + Apo-[acyl-carrier protein] <=> Adenosine 3',5'-bisphosphate + Acyl-carrier protein (R01625, EC 2.7.8.7). Catalysed by holo-[acyl-carrier protein] synthase: acpS (CCS41_10635); enterobactin synthetase component D / holo-[acyl-carrier protein] synthase: CCS41_08025.
5-Phosphoribosylamine <=> 5'-Phosphoribosylglycinamide. ATP + 5-Phosphoribosylamine + Glycine <=> ADP + Orthophosphate + 5'-Phosphoribosylglycinamide (R04144, EC 6.3.4.13). Catalysed by phosphoribosylamine---glycine ligase: CCS41_10260.
Aminoimidazole ribotide <=> 5-Carboxyamino-1-(5-phospho-D-ribosyl)imidazole. ATP + Aminoimidazole ribotide + HCO3- <=> ADP + Orthophosphate + 5-Carboxyamino-1-(5-phospho-D-ribosyl)imidazole (R07404, EC 6.3.4.18). Catalysed by 5-(carboxyamino)imidazole ribonucleotide synthase: CCS41_01090.
5-Carboxyamino-1-(5-phospho-D-ribosyl)imidazole <=> 1-(5-Phospho-D-ribosyl)-5-amino-4-imidazolecarboxylate (R07405, EC 5.4.99.18). Catalysed by 5-(carboxyamino)imidazole ribonucleotide mutase: purE (CCS41_01085).
1-(5-Phospho-D-ribosyl)-5-amino-4-imidazolecarboxylate <=> 1-(5'-Phosphoribosyl)-5-amino-4-(N-succinocarboxamide)-imidazole. ATP + 1-(5-Phospho-D-ribosyl)-5-amino-4-imidazolecarboxylate + L-Aspartate <=> ADP + Orthophosphate + 1-(5'-Phosphoribosyl)-5-amino-4-(N-succinocarboxamide)-imidazole (R04591, EC 6.3.2.6). Catalysed by phosphoribosylaminoimidazole-succinocarboxamide synthase: CCS41_05325.
1-(5'-Phosphoribosyl)-5-amino-4-(N-succinocarboxamide)-imidazole <=> 1-(5'-Phosphoribosyl)-5-amino-4-imidazolecarboxamide. 1-(5'-Phosphoribosyl)-5-amino-4-(N-succinocarboxamide)-imidazole <=> Fumarate + 1-(5'-Phosphoribosyl)-5-amino-4-imidazolecarboxamide (R04559, EC 4.3.2.2). Catalysed by adenylosuccinate lyase: CCS41_07820.
1-(5'-Phosphoribosyl)-5-amino-4-imidazolecarboxamide <=> 1-(5'-Phosphoribosyl)-5-formamido-4-imidazolecarboxamide. 10-Formyltetrahydrofolate + 1-(5'-Phosphoribosyl)-5-amino-4-imidazolecarboxamide <=> Tetrahydrofolate + 1-(5'-Phosphoribosyl)-5-formamido-4-imidazolecarboxamide (R04560, EC 2.1.2.3). Catalysed by phosphoribosylaminoimidazolecarboxamide formyltransferase / IMP cyclohydrolase: purH.
2-Octaprenyl-6-methoxy-1,4-benzoquinone <=> 2-Octaprenyl-3-methyl-6-methoxy-1,4-benzoquinone. 2-Octaprenyl-6-methoxy-1,4-benzoquinone + S-Adenosyl-L-methionine <=> 2-Octaprenyl-3-methyl-6-methoxy-1,4-benzoquinone + S-Adenosyl-L-homocysteine (R04990). Catalysed by demethylmenaquinone methyltransferase / 2-methoxy-6-polyprenyl-1,4-benzoquinol methylase: CCS41_09100.
2-Octaprenyl-3-methyl-5-hydroxy-6-methoxy-1,4-benzoquinone <=> Ubiquinone-8. 2-Octaprenyl-3-methyl-5-hydroxy-6-methoxy-1,4-benzoquinone + S-Adenosyl-L-methionine <=> Ubiquinone-8 + S-Adenosyl-L-homocysteine (R05614, EC 2.1.1.64). Catalysed by 2-polyprenyl-6-hydroxyphenyl methylase / 3-demethylubiquinone-9 3-methyltransferase: CCS41_04885.
Enzyme N6-(dihydrolipoyl)lysine + NAD+ <=> Enzyme N6-(lipoyl)lysine + NADH + H+ (R07618, EC 1.8.1.4). Catalysed by dihydrolipoyl dehydrogenase: lpdA.

Other genes on the map
CCS41_10680: thiosulfate sulfurtransferase [K02439; EC 2.8.1.1]
CCS41_08785: Pyoverdine biosynthesis protein [K22874; EC 1.14.20.9, 1.14.20.10]
CCS41_08780: paerucumarin biosynthesis protein PvcA [K22952; EC 4.1.99.24]

Modules complete in this genome
Cysteine biosynthesis, serine => cysteine (M00021)
Ubiquinone biosynthesis, prokaryotes, chorismate (+ polyprenyl-PP) => ubiquinol (M00117)
Threonine biosynthesis, aspartate => homoserine => threonine (M00018)
Leucine biosynthesis, 2-oxoisovalerate => 2-oxoisocaproate (M00432)
